One subsystem of Clostridium beijerincki beijerinckii NCIMB 8052 (ModelSEED/ProjectNotebooks), a genome-scale metabolic model of an organism or community that the file does not name: 4 reactions and 4 genes.
The model file names no subsystems; reactions are grouped by the subsystem or pathway that their identifiers have in BiGG, VMH, KEGG or MetaCyc, so a group may be only a fragment of its pathway.

reaction | equation | compartment | EC | gene rule | PMID
2,4,6/3,5-Pentahydroxycyclohexanone hydro-lyase | 2-Inosose => DKDI + H2O | cytosol | 4.2.1.44 | peg_4465 | -
rxn12147 | DKDI + H2O => H+ + 5-Deoxy glucuronic acid | cytosol | 3.7.1.-, 3.7.1.22 | peg_4467 | -
rxn12146 | 5-Deoxy glucuronic acid <=> DKH | cytosol | 5.3.1.- | peg_4468 | -
5-Dehydro-2-deoxy-D-glyconate-6-phosphate | DKHP <=> 3-Oxopropanoate + Glycerone-phosphate | cytosol | 4.1.2.29 | peg_4470 | -

Subsystem: Inositol phosphate metabolism